bin39.mdl (vicru93/Community-scale-metabolic-modelling-in-AD): Transport, Outer Membrane Porin
Organism: an organism or community that the file does not name
3 reactions and 1 gene.
The model file names no subsystems; reactions are grouped by the subsystem or pathway that their identifiers have in BiGG, VMH, KEGG or MetaCyc, so a group may be only a fragment of its pathway.

1. Potassium uptake, EC 1.A.1.-.-
   K+ [extracellular space] <=> K+ [cytosol]
   Genes: bin39.fa_assembly.RAST.CDS.894
   MetaNetX MNXR100950

2. acetaldehyde transport via diffusion (extracellular to periplasm)
   Acetaldehyde [cytosol] <=> Acetaldehyde [extracellular space]
   MetaNetX MNXR95212

3. nitrious oxide transport via diffusion (extracellular to periplasm)
   Nitrous oxide [cytosol] <=> Nitrous oxide [extracellular space]
   MetaNetX MNXR101797